One subsystem of AGORA2 Escherichia coli P0299438 5, a genome-scale metabolic model of Escherichia coli P0299438 5, version 2.01: 9 reactions and 8 genes.

1. Ferrochelatase, Cytosol
   Fe2+ + Protoporphyrin -> 2 H+ + Protoheme  (cytosol)
   Genes: ECP02994385_RS02565

2. Heme O synthase, EC 2.5.1.-
   Farnesyl diphosphate + H2O + Protoheme -> Heme O + Diphosphate  (cytosol)
   Genes: ECP02994385_RS02325

3. glutamate-1-semialdehyde aminotransferase, EC 5.4.3.8
   L-Glutamate 1-semialdehyde <-> 5-Amino-4-oxopentanoate  (cytosol)
   Genes: ECP02994385_RS00775

4. Porphobilinogen Synthase, EC 4.2.1.24
   2 5-Amino-4-oxopentanoate -> 2 H2O + H+ + Porphobilinogen  (cytosol)
   Genes: ECP02994385_RS01995

5. Hydroxymethylbilane Synthase, EC 2.5.1.61, 4.3.1.8
   H2O + 4 Porphobilinogen -> Hydroxymethylbilane + 4 Ammonium  (cytosol)
   Genes: ECP02994385_RS21495

6. Uroporphyrinogen-Iii Synthase, EC 4.2.1.75
   Hydroxymethylbilane -> H2O + Uroporphyrinogen III  (cytosol)
   Genes: ECP02994385_RS21490

7. Uroporphyrinogen Decarboxylase (Uroporphyrinogen Iii), EC 4.1.1.37
   4 H+ + Uroporphyrinogen III -> 4 CO2 + Coproporphyrinogen III  (cytosol)
   Genes: ECP02994385_RS22695

8. Coproporphyrinogen Oxidase (O2 Required), EC 1.3.3.3
   Coproporphyrinogen III + 2 H+ + O2 -> 2 CO2 + 2 H2O + Protoporphyrinogen IX  (cytosol)
   Genes: ECP02994385_RS13600

9. uroporphyrinogen decarboxylase (uroporphyrinogen I), EC 4.1.1.37
   UroporphyrinogenI + 4 H+ -> 4 CO2 + Coproporphyrinogen I  (cytosol)
   Genes: ECP02994385_RS22695

Subsystem: Heme synthesis